theophylline degradation in an organism or community that the file does not name
Subsystem of AOryzifermentans (Anna-cell/mimeco), a genome-scale metabolic model of an organism or community that the file does not name. It holds 8 reactions and 2 genes.

- H2O + O2 + HYXN → H2O2 + XAN in the cytosol. Hypoxanthine:oxygen oxidoreductase (EC 1.17.3.2, 1.1.3.22), encoded by WP_089178988.1 and WP_089178989.1.
- H2O + O2 + XAN → H2O2 + Urate in the cytosol. Xanthine:oxygen oxidoreductase (EC 1.17.3.2, 1.1.3.22), encoded by WP_089178988.1 and WP_089178989.1.
- H2O + O2 + 1-Methylxanthine → H2O2 + 1-Methyluric acid in the cytosol. 1-methylxanthine:oxygen oxidoreductase (EC 1.17.3.2, 1.1.3.22), encoded by WP_089178988.1 and WP_089178989.1.
- H2O + O2 + Paraxanthine → H2O2 + 1,7-Dimethyluric acid in the cytosol. 1,7-dimethylxanthine:oxygen oxidoreductase (EC 1.17.3.2, 1.1.3.22), encoded by WP_089178988.1 and WP_089178989.1.
- H2O + O2 + Theobromine → H2O2 + 3,7-Dimethyluric acid in the cytosol. 3,7-dimethylxanthine:oxygen oxidoreductase (EC 1.17.3.2, 1.1.3.22), encoded by WP_089178988.1 and WP_089178989.1.
- H2O + O2 + 7-Methylxanthine → H2O2 + 7-Methyluric acid in the cytosol. 7-methylxanthine:oxygen oxidoreductase (EC 1.17.3.2, 1.1.3.22), encoded by WP_089178988.1 and WP_089178989.1.
- 2 H2O + 2 O2 + Mercaptopurine → 2 H2O2 + 6-Thiourate in the cytosol. 6-mercaptopurin:oxygen oxidoreductase (EC 1.17.3.2, 1.1.3.22), encoded by WP_089178988.1 and WP_089178989.1.
- H2O + H+ + O2 + 4-Imidazolone-5-propanoate → H2O2 + Hydantoin-propionate in the cytosol. 4-imidazolone-5-propanoate:oxygen oxidoreductase (EC 1.17.3.2, 1.1.3.22), encoded by WP_089178988.1 and WP_089178989.1.

Genes: WP_089178988.1, WP_089178989.1